A KEGG organism pathway
Organism: Acinetobacter baumannii AB0057 (Prokaryotes > Bacteria > other Gammaproteobacteria > Acinetobacter)
The steps and any description are KEGG's general ones. This genome's genes are matched to them by orthology.

Reaction sequence 1:
1. 5-(2-Hydroxyethyl)-4-methylthiazole => 4-Methyl-5-(2-phosphooxyethyl)thiazole. ATP + 5-(2-Hydroxyethyl)-4-methylthiazole <=> ADP + 4-Methyl-5-(2-phosphooxyethyl)thiazole (R04448, EC 2.7.1.50). Catalysed by hydroxyethylthiazole kinase: AB57_2427.
2. New starting compound: 4-Amino-5-hydroxymethyl-2-methylpyrimidine => 4-Amino-2-methyl-5-(phosphooxymethyl)pyrimidine. ATP + 4-Amino-5-hydroxymethyl-2-methylpyrimidine <=> ADP + 4-Amino-2-methyl-5-(phosphooxymethyl)pyrimidine (R03471, EC 2.7.1.49). Catalysed by hydroxymethylpyrimidine/phosphomethylpyrimidine kinase: AB57_0874.
3. 4-Amino-2-methyl-5-(phosphooxymethyl)pyrimidine => 4-Amino-5-hydroxymethyl-2-methylpyrimidine diphosphate. ATP + 4-Amino-2-methyl-5-(phosphooxymethyl)pyrimidine <=> ADP + 4-Amino-5-hydroxymethyl-2-methylpyrimidine diphosphate (R04509, EC 2.7.4.7). Catalysed by hydroxymethylpyrimidine/phosphomethylpyrimidine kinase: AB57_0874.
4. 4-Amino-5-hydroxymethyl-2-methylpyrimidine diphosphate + 4-Methyl-5-(2-phosphooxyethyl)thiazole => Thiamin monophosphate. 4-Amino-5-hydroxymethyl-2-methylpyrimidine diphosphate + 4-Methyl-5-(2-phosphooxyethyl)thiazole <=> Diphosphate + Thiamin monophosphate (R03223, EC 2.5.1.3). Catalysed by thiamine-phosphate pyrophosphorylase: AB57_2896.

Reaction sequence 2 (genes listed for only part of it):
1. Sulfur-carrier protein => Adenylyl-[sulfur-carrier protein]. Reaction R07459. No gene is listed for this step.
2. Adenylyl-[sulfur-carrier protein] => Thiocarboxy-[sulfur-carrier protein]. Reaction R07461. No gene is listed for this step.
3. New starting compound: Glycine => Iminoglycine. Glycine + Oxygen <=> Iminoglycine + Hydrogen peroxide (R07463, EC 1.4.3.19). Catalysed by glycine oxidase: AB57_0952.
4. 1-Deoxy-D-xylulose 5-phosphate + Iminoglycine + Thiocarboxy-[sulfur-carrier protein] => 2-[(2R,5Z)-2-Carboxy-4-methylthiazol-5(2H)-ylidene]ethyl phosphate. 1-Deoxy-D-xylulose 5-phosphate + Iminoglycine + Thiocarboxy-[sulfur-carrier protein] <=> 2-[(2R,5Z)-2-Carboxy-4-methylthiazol-5(2H)-ylidene]ethyl phosphate + Sulfur-carrier protein + 2 H2O (R10247, EC 2.8.1.10). Catalysed by thiazole synthase: AB57_2623.
5. 2-[(2R,5Z)-2-Carboxy-4-methylthiazol-5(2H)-ylidene]ethyl phosphate => 2-(2-Carboxy-4-methylthiazol-5-yl)ethyl phosphate. Reaction R09977. No gene is listed for this step.
6. New starting compound: Aminoimidazole ribotide => 4-Amino-2-methyl-5-(phosphooxymethyl)pyrimidine. Aminoimidazole ribotide + S-Adenosyl-L-methionine <=> 4-Amino-2-methyl-5-(phosphooxymethyl)pyrimidine + 5'-Deoxyadenosine + L-Methionine + Formate + CO (R03472, EC 4.1.99.17). Catalysed by phosphomethylpyrimidine synthase: AB57_0340.
7. 4-Amino-2-methyl-5-(phosphooxymethyl)pyrimidine => 4-Amino-5-hydroxymethyl-2-methylpyrimidine diphosphate. Reaction R04509 (AB57_0874), as in step 3 of reaction sequence 1.
8. 4-Amino-5-hydroxymethyl-2-methylpyrimidine diphosphate + 2-(2-Carboxy-4-methylthiazol-5-yl)ethyl phosphate => Thiamin monophosphate. 4-Amino-5-hydroxymethyl-2-methylpyrimidine diphosphate + 2-(2-Carboxy-4-methylthiazol-5-yl)ethyl phosphate <=> Thiamin monophosphate + Diphosphate + CO2 (R10712, EC 2.5.1.3). Catalysed by thiamine-phosphate pyrophosphorylase: AB57_2896.
9. Thiamin monophosphate => Thiamin diphosphate. ATP + Thiamin monophosphate <=> ADP + Thiamin diphosphate (R00617, EC 2.7.4.16). Catalysed by thiamine-monophosphate kinase: AB57_3841.

Further reactions:
Thiamin monophosphate => Thiamine. Thiamin monophosphate + H2O <=> Thiamine + Orthophosphate (R02135, EC 3.1.3.100). Catalysed by ribosome biogenesis GTPase / thiamine phosphate phosphatase: AB57_0613.
Thiamin diphosphate => Thiamin monophosphate. Thiamin diphosphate + H2O <=> Thiamin monophosphate + Orthophosphate (R00615, EC 3.6.1.-). Catalysed by ribosome biogenesis GTPase / thiamine phosphate phosphatase: AB57_0613.
Thiamin diphosphate => Thiamin triphosphate. Thiamin diphosphate + ADP <=> Thiamin triphosphate + AMP (R11319, EC 2.7.4.3). Catalysed by adenylate kinase: AB57_1103.
Thiamine => 4-Amino-5-hydroxymethyl-2-methylpyrimidine + 5-(2-Hydroxyethyl)-4-methylthiazole. Thiamine + H2O <=> 4-Amino-5-hydroxymethyl-2-methylpyrimidine + 5-(2-Hydroxyethyl)-4-methylthiazole + H+ (R02133, EC 3.5.99.2). Catalysed by thiaminase (transcriptional activator TenA): AB57_3737.
4-Amino-5-aminomethyl-2-methylpyrimidine => 4-Amino-5-hydroxymethyl-2-methylpyrimidine. 4-Amino-5-aminomethyl-2-methylpyrimidine + H2O <=> 4-Amino-5-hydroxymethyl-2-methylpyrimidine + Ammonia (R09993, EC 3.5.99.2). Catalysed by thiaminase (transcriptional activator TenA): AB57_3737.
D-Glyceraldehyde 3-phosphate + Pyruvate => 1-Deoxy-D-xylulose 5-phosphate. Pyruvate + D-Glyceraldehyde 3-phosphate <=> 1-Deoxy-D-xylulose 5-phosphate + CO2 (R05636, EC 2.2.1.7). Catalysed by 1-deoxy-D-xylulose-5-phosphate synthase: AB57_3558.
[Enzyme]-cysteine + L-Cysteine => [Enzyme]-S-sulfanylcysteine. [Enzyme]-cysteine + L-Cysteine <=> [Enzyme]-S-sulfanylcysteine + L-Alanine (R07460, EC 2.8.1.7). Catalysed by cysteine desulfurase: AB57_1856.

The pathway described above: Thiamine metabolism - Acinetobacter baumannii AB0057
KEGG pathway abn00730
Class: Metabolism > Metabolism of cofactors and vitamins

Modules complete in this genome:
Thiamine salvage pathway, HMP/HET => TMP (M00899)
